# D-Amino acid metabolism - Streptococcus suis ST3 (serotype 3)
KEGG pathway sst00470
Organism: Streptococcus suis ST3 (serotype 3) (Prokaryotes > Bacteria > Bacilli > Streptococcus)
The steps and any description are KEGG's general ones. This genome's genes are matched to them by orthology.
Class: Metabolism > Metabolism of other amino acids

Reactions
  L-Alanine <=> D-Alanine (R00401, EC 5.1.1.1). Catalysed by alanine racemase: alr (SSUST3_1648).
  D-Alanine => D-Alanyl-D-alanine. ATP + 2 D-Alanine <=> ADP + Orthophosphate + D-Alanyl-D-alanine (R01150, EC 6.3.2.4). Catalysed by D-alanine-D-alanine ligase: ddlA (SSUST3_0632).
  D-Alanine => O-D-Alanyl-poly(ribitol phosphate). ATP + D-Alanine + Poly(ribitol phosphate) <=> AMP + Diphosphate + O-D-Alanyl-poly(ribitol phosphate) (R02718, EC 6.1.1.13). Catalysed by D-alanine--poly(phosphoribitol) ligase subunit 1: SSUST3_0798; D-alanine--poly(phosphoribitol) ligase subunit 2: SSUST3_0800.
  D-Glutamate => UDP-N-acetylmuramoyl-L-alanyl-D-glutamate. ATP + UDP-N-acetylmuramoyl-L-alanine + D-Glutamate <=> ADP + Orthophosphate + UDP-N-acetylmuramoyl-L-alanyl-D-glutamate (R02783, EC 6.3.2.9). Catalysed by UDP-N-acetylmuramoylalanine--D-glutamate ligase: murD (SSUST3_0499).
  L-Glutamate <=> D-Glutamate (R00260, EC 5.1.1.3). Catalysed by glutamate racemase: glr (SSUST3_1551).
  meso-2,6-Diaminoheptanedioate => L-Lysine. meso-2,6-Diaminoheptanedioate <=> L-Lysine + CO2 (R00451, EC 4.1.1.20). Catalysed by diaminopimelate decarboxylase: SSUST3_1553.
